Cardiolipin Biosynthesis CL(i-13:0/i-17:0/a-13:0/i-22:0) (SMP0058541, PW059466)

Organism: Homo sapiens
Category: Disease

Summary:
Cardiolipin (CL) is an important component of the inner mitochondrial membrane where it constitutes about 20% of the total lipid composition. It is essential for the optimal function of numerous enzymes that are involved in mitochondrial energy metabolism. (Wikipedia) Cardiolipin biosynthesis occurs mainly in the mitochondria, but there also exists an alternative synthesis route for CDP-diacylglycerol that takes place in the endoplasmic reticulum. This second route may supplement this pathway. All membrane-localized enzymes are coloured dark green in the image. First, dihydroxyacetone phosphate (or glycerone phosphate) from glycolysis is used by the cytosolic enzyme glycerol-3-phosphate dehydrogenase [NAD(+)] to synthesize sn-glycerol 3-phosphate. Second, the mitochondrial outer membrane enzyme glycerol-3-phosphate acyltransferase esterifies an acyl-group to the sn-1 position of sn-glycerol 3-phosphate to form 1-acyl-sn-glycerol 3-phosphate (lysophosphatidic acid or LPA). Third, the enzyme 1-acyl-sn-glycerol-3-phosphate acyltransferase converts LPA into phosphatidic acid (PA or 1,2-diacyl-sn-glycerol 3-phosphate) by esterifying an acyl-group to the sn-2 position of the glycerol backbone. PA is then transferred to the inner mitochondrial membrane to continue cardiolipin synthesis. Fourth, magnesium-dependent phosphatidate cytidylyltransferase catalyzes the conversion of PA into CDP-diacylglycerol. Fifth, CDP-diacylglycerol--glycerol-3-phosphate 3-phosphatidyltransferase synthesizes phosphatidylglycerophosphate (PGP). Sixth, phosphatidylglycerophosphatase and protein-tyrosine phosphatase dephosphorylates PGP to form phosphatidylglycerol (PG). Last, cardiolipin synthase catalyzes the synthesis of cardiolipin by transferring a phosphatidyl group from a second CDP-diacylglycerol to PG. It requires a divalent metal cation cofactor. Newly synthesized cardiolipins undergo remodeling, a process carried out by the enzyme tafazzin. A mutated tafazzin gene disrupts this post-synthetic remodeling and causes Barth syndrome (BTHS), an X-linked human disease (PMID: 16973164). BTHS patients seem to lack acyl specificity and consequently, many potential cardiolipin species can exist (PMID: 16226238).

Steps:
1. NADH + Dihydroxyacetone phosphate + Hydrogen Ion => NAD + Glycerol 3-phosphate; enzyme: Glycerol-3-phosphate dehydrogenase [NAD(+)], cytoplasmic (GPD1)
2. Isotridecanoyl-CoA + Glycerol 3-phosphate => Coenzyme A + LPA(i-13:0/0:0); enzyme: Glycerol-3-phosphate acyltransferase 1, mitochondrial (GPAM)
3. LPA(i-13:0/0:0) + Isoheptadecanoyl-CoA => Coenzyme A + PA(i-13:0/i-17:0); enzyme: 1-acyl-sn-glycerol-3-phosphate acyltransferase epsilon (AGPAT5)
4. Cytidine triphosphate + PA(i-13:0/i-17:0) => CDP-DG(i-13:0/i-17:0) + Pyrophosphate; enzyme: Phosphatidate cytidylyltransferase 2 (CDS2); EC 2.7.7.41
5. CDP-DG(i-13:0/i-17:0) + Glycerol 3-phosphate => Cytidine monophosphate + PGP(i-13:0/i-17:0); enzyme: CDP-diacylglycerol--glycerol-3-phosphate 3-phosphatidyltransferase, mitochondrial (PGS1); EC 2.7.8.5
6. Water + PGP(i-13:0/i-17:0) => PG(i-13:0/i-17:0) + Phosphate; enzyme: Phosphatidylglycerophosphatase and protein-tyrosine phosphatase 1 (PTPMT1)
7. PG(i-13:0/i-17:0) + CDP-DG(a-13:0/i-22:0) => Cytidine monophosphate + CL(i-13:0/i-17:0/a-13:0/i-22:0); enzyme: Cardiolipin synthase (CRLS1)

Linked pathways:
Glycolysis via Dihydroxyacetone phosphate

Proteins:
Phosphatidate cytidylyltransferase 2 (CDS2, O95674); Cardiolipin synthase (CRLS1, Q9UJA2); CDP-diacylglycerol--glycerol-3-phosphate 3-phosphatidyltransferase, mitochondrial (PGS1, Q32NB8); Glycerol-3-phosphate acyltransferase 1, mitochondrial (GPAM, Q9HCL2); Glycerol-3-phosphate dehydrogenase [NAD(+)], cytoplasmic (GPD1, P21695); Phosphatidylglycerophosphatase and protein-tyrosine phosphatase 1 (PTPMT1, Q8WUK0); 1-acyl-sn-glycerol-3-phosphate acyltransferase epsilon (AGPAT5, Q9NUQ2)

Metabolites:
CDP-DG(a-13:0/i-22:0); CDP-DG(i-13:0/i-17:0); CL(i-13:0/i-17:0/a-13:0/i-22:0); Coenzyme A; Cytidine monophosphate; Cytidine triphosphate; Dihydroxyacetone phosphate; Glycerol 3-phosphate; Hydrogen Ion; Isoheptadecanoyl-CoA; Isotridecanoyl-CoA; LPA(i-13:0/0:0); NAD; NADH; PA(i-13:0/i-17:0); PG(i-13:0/i-17:0); PGP(i-13:0/i-17:0); Phosphate; Pyrophosphate; Water

References:
PMID 16678169, PMID 21173190, PMID 22409430, PMID 18238778, PMID 16460752, PMID 24549054, PMID 7772607, PMID 14702039, PMID 17974005